One subsystem of 725.21 (emmamglass/PATHGENN), a genome-scale metabolic model of Haemophilus influenzae biotype aegyptius: 4 reactions and 1 gene.
The model file names no subsystems; reactions are grouped by the subsystem or pathway that their identifiers have in BiGG, VMH, KEGG or MetaCyc, so a group may be only a fragment of its pathway.
The model names genes by KEGG entries, such as dia:Dtpsy_1592. These are probably homologs, not this organism's own genes.

- 1,3,4,6-Tetrachloro-1,4-cyclohexadiene + H2O <-> H+ + Cl- + 2,4,5-Trichloro-2,5-cyclohexadiene-1-ol in the cytosol. 1,3,4,6-Tetrachloro-1,4-cyclohexadiene chlorohydrolase (EC 3.8.1.5), encoded by dia:Dtpsy_1592.
- 2,4,5-Trichloro-2,5-cyclohexadiene-1-ol + H2O <-> 2,5-Dichloro-2,5-cyclohexadiene-1,4-diol + H+ + Cl- in the cytosol. LINB2-RXN (EC 3.8.1.5), encoded by dia:Dtpsy_1592.
- beta-BHC + H2O <-> beta-2,3,4,5,6-Pentachlorocyclohexanol + H+ + Cl- in the cytosol. beta-hexachlorocyclohexane halidohydrolase (EC 3.8.1.5), encoded by dia:Dtpsy_1592.
- H2O + beta-2,3,4,5,6-Pentachlorocyclohexanol <-> beta-2,3,5,6-Tetrachloro-1,4-cyclohexanediol + H+ + Cl- in the cytosol. beta-2,3,4,5,6-Pentachlorocyclohexanol halidohydrolase (EC 3.8.1.5), encoded by dia:Dtpsy_1592.

Subsystem: Chlorocyclohexane and chlorobenzene degradation